KBase model GCF_000981525.1: Starch and sucrose metabolism
Organism: Pseudolactococcus piscium MKFS47
9 reactions and 13 genes.
The model file names no subsystems; reactions are grouped by the subsystem or pathway that their identifiers have in BiGG, VMH, KEGG or MetaCyc, so a group may be only a fragment of its pathway.

1. alpha,alpha-Trehalose:orthophosphate beta-D-glucosyltransferase, EC 2.4.1.64
   Phosphate + TRHL ⇌ D-Glucose + beta-D-Glucose 1-phosphate  (cytosol)
   Genes: LACPI_RS07085

2. Maltose:phosphate 1-beta-D-glucosyltransferase, EC 2.4.1.8
   Phosphate + Maltose ⇌ D-Glucose + beta-D-Glucose 1-phosphate  (cytosol)
   Genes: LACPI_RS07085

3. alpha,alpha-Trehalose-6-phosphate phosphoglucohydrolase, EC 3.2.1.122, 3.2.1.93
   H2O + Trehalose 6-phosphate ⇌ D-Glucose + D-glucose-6-phosphate  (cytosol)
   Genes: LACPI_RS07505 and LACPI_RS08450

4. Sucrose 6-phosphate fructohydrolase, EC 3.2.1.26
   H2O + 6-Phosphosucrose ⇌ D-glucose-6-phosphate + D-Fructose  (cytosol)
   Genes: LACPI_RS01005

5. sucrose:phosphate alpha-D-glucosyltransferase, EC 2.4.1.7
   Phosphate + Sucrose ⇌ D-Fructose + Glucose-1-phosphate  (cytosol)
   Genes: LACPI_RS06530

6. ATP:alpha-D-glucose-1-phosphate adenylyltransferase, EC 2.7.7.27
   ATP + Glucose-1-phosphate ⇌ PPi + ADPglucose  (cytosol)
   Genes: LACPI_RS02890 and LACPI_RS02885

7. beta-D-Glucose 1-phosphate 1,6-phosphomutase, EC 5.4.2.6
   beta-D-Glucose 1-phosphate ⇌ beta-D-Glucose 6-phosphate  (cytosol)
   Genes: LACPI_RS07080 and LACPI_RS04740

8. cellobiose glucohydrolase, EC 3.2.1.21
   H2O + CELB → 2 beta-D-Glucose  (cytosol)
   Genes: LACPI_RS03625 and LACPI_RS00820 and LACPI_RS08715 and LACPI_RS05640

9. cellobiose glucohydrolase, EC 3.2.1.21, 3.2.1.74
   H2O + CELB → 2 D-Glucose  (cytosol)
   Genes: LACPI_RS03625 and LACPI_RS00820 and LACPI_RS08715 and LACPI_RS05640